One subsystem of AGORA 1.03 Eubacterium cylindroides T2-87, a genome-scale metabolic model of Eubacterium cylindroides T2-87: 8 reactions and 10 genes.

reaction | equation | compartment | EC | gene rule | PMID
Alanine Racemase | L-alanine <-> D-alanine | cytosol | 5.1.1.1 | g.3100.peg.719 | -
D-alanine--D-alanine ligase (EC 6.3.2.4) | 2 D-alanine + ATP -> ADP + D-Alanyl-D-alanine + H+ + phosphate | cytosol | - | g.3100.peg.503 | -
Argininosuccinate Lyase | N(omega)-(L-Arginino)succinate <-> L-argininium(1+) + Fumarate | cytosol | 4.3.2.1 | 717960.3.peg. | -
argininosuccinate synthase, reversible | L-aspartate(1-) + ATP + L-citrulline <-> AMP + N(omega)-(L-Arginino)succinate + H+ + Diphosphate | cytosol | - | 717960.3.peg. | -
Asparagine Synthase (Glutamine-Hydrolysing) | L-aspartate(1-) + ATP + L-glutamine + H2O -> AMP + L-asparagine + L-glutamate(1-) + H+ + Diphosphate | cytosol | 6.3.5.4 | g.3100.peg.1385 | -
L-Asparagine Amidohydrolase / Cyanoamino Acid Metabolism / Nitrogen Metabolism Ec:3.5.1.1 Ec:3.5.1.38 | L-asparagine + H2O -> L-aspartate(1-) + Ammonium | cytosol | - | g.3100.peg.1841 | -
asparagine synthetase | L-aspartate(1-) + ATP + Ammonium -> AMP + L-asparagine + H+ + Diphosphate | cytosol | 6.3.1.1, 6.3.5.4 | g.3100.peg.784 | -
Aspartate Transaminase | 2-Oxoglutarate + L-aspartate(1-) <-> L-glutamate(1-) + Oxaloacetate | cytosol | 2.6.1.1 | g.3100.peg.476 or g.3100.peg.1512 or g.3100.peg.1072 or g.3100.peg.1452 | -

Genes: g.3100.peg.503, g.3100.peg.719, 717960.3.peg., g.3100.peg.1385, g.3100.peg.784, g.3100.peg.476, g.3100.peg.1512, g.3100.peg.1072, g.3100.peg.1452, g.3100.peg.1841

Subsystem: Alanine and aspartate metabolism